Methane metabolism in Serratia liquefaciens
Subsystem of Serratia_liquefaciens_S45_bc45__testmultiplegenomes_RAST_fbamodel_SEED_model (TheMEMOLab/SalmonMicrobialGenomeAtlas_SMGA), a genome-scale metabolic model of Serratia liquefaciens. It holds 7 reactions and 10 genes.
The model file names no subsystems; reactions are grouped by the subsystem or pathway that their identifiers have in BiGG, VMH, KEGG or MetaCyc, so a group may be only a fragment of its pathway.

1. Hydrogen Coenzyme F420 oxidoreductase, EC 1.12.98.1
   Coenzyme F420 + H2 <=> Reduced coenzyme F420  (cytosol_0)
   Genes: Serratia_liquefaciens_S45_bc45__testmultiplegenomes.RAST.CDS.4819 or Serratia_liquefaciens_S45_bc45__testmultiplegenomes.RAST.CDS.5096

2. ATP:D-fructose-6-phosphate 1-phosphotransferase, EC 2.7.1.11
   ATP + D-fructose-6-phosphate => ADP + H+ + D-fructose-1,6-bisphosphate  (cytosol_0)
   Genes: Serratia_liquefaciens_S45_bc45__testmultiplegenomes.RAST.CDS.2047 or Serratia_liquefaciens_S45_bc45__testmultiplegenomes.RAST.CDS.4824

3. D-Fructose-1,6-bisphosphate 1-phosphohydrolase, EC 3.1.3.11
   H2O + D-fructose-1,6-bisphosphate => Phosphate + D-fructose-6-phosphate  (cytosol_0)
   Genes: Serratia_liquefaciens_S45_bc45__testmultiplegenomes.RAST.CDS.1522 or Serratia_liquefaciens_S45_bc45__testmultiplegenomes.RAST.CDS.2055

4. D fructose 1 6 bisphosphate D glyceraldehyde 3 phosphate lyase glycerone phosphate forming, EC 4.1.2.13
   D-fructose-1,6-bisphosphate <=> Glycerone-phosphate + Glyceraldehyde3-phosphate  (cytosol_0)
   Genes: Serratia_liquefaciens_S45_bc45__testmultiplegenomes.RAST.CDS.2852 or Serratia_liquefaciens_S45_bc45__testmultiplegenomes.RAST.CDS.3257

5. S-(hydroxymethyl)glutathione dehydrogenase, EC 1.-.-.-, 1.1.1.284
   NAD + S-(Hydroxymethyl)glutathione <=> NADH + H+ + S-Formylglutathione  (cytosol_0)
   Genes: Serratia_liquefaciens_S45_bc45__testmultiplegenomes.RAST.CDS.230

6. S-Formylglutathione hydrolase, EC 3.1.2.12
   H2O + S-Formylglutathione <=> GSH + Formate + H+  (cytosol_0)
   Genes: Serratia_liquefaciens_S45_bc45__testmultiplegenomes.RAST.CDS.231

7. S-(hydroxymethyl)glutathione synthase, EC 4.4.1.22
   GSH + Formaldehyde <=> S-(Hydroxymethyl)glutathione  (cytosol_0)
   Genes: unknown gene

Genes: Serratia_liquefaciens_S45_bc45__testmultiplegenomes.RAST.CDS.2047, Serratia_liquefaciens_S45_bc45__testmultiplegenomes.RAST.CDS.4824, Serratia_liquefaciens_S45_bc45__testmultiplegenomes.RAST.CDS.1522, Serratia_liquefaciens_S45_bc45__testmultiplegenomes.RAST.CDS.2055, Serratia_liquefaciens_S45_bc45__testmultiplegenomes.RAST.CDS.2852, Serratia_liquefaciens_S45_bc45__testmultiplegenomes.RAST.CDS.3257, Serratia_liquefaciens_S45_bc45__testmultiplegenomes.RAST.CDS.4819, Serratia_liquefaciens_S45_bc45__testmultiplegenomes.RAST.CDS.5096, Serratia_liquefaciens_S45_bc45__testmultiplegenomes.RAST.CDS.230, Serratia_liquefaciens_S45_bc45__testmultiplegenomes.RAST.CDS.231